L-ascorbate degradation I (bacterial, anaerobic) in an organism or community that the file does not name
Subsystem of 2_gapfilling_blastp (AuReMe/MeneVal), a genome-scale metabolic model of an organism or community that the file does not name. It holds 5 reactions and 63 genes.

1. L-ascorbate transport via PEP:Pyr PTS
   L-ascorbate [extracellular] + an [HPr protein]-Nπ-phospho-L-histidine [cytosol] -> an [HPr]-L-histidine [cytosol] + L-ascorbate 6-phosphate [cytosol]
   Genes: (c1373) or (c2137) or (c1959) or (c2962) or (c0755) or (c2618) or (c2702) or (c2013) or (c5283) or (c2950) or (c3895) or (c3888) or (c2223) or (c1958) or (c2952) or (c5339) or (c2619) or (c3257) or (c4487) or (c4644) or (c5284) or (c4416) or (c4912) or (c2704) or (c3896) or (c2135) or (c3964) or (c3258) or (c0458) or (c3515) or (c3891) or (c4906) or (c2136) or (c3897) or (c4907) or (c4486) or (c4758) or (c2926) or (c5406) or (c4984) or (c4278) or (c2925) or (c3256) or (c4279) or (c2224) or (c1957) or (c3516) or (c0158) or (c2951) or (c4277) or (c3408) or (c4908) or (c2617) or (c2226) or (c2922)

2. L-ascorbate 6-phosphate lactonase
   L-ascorbate 6-phosphate + H2O -> 3-dehydro-L-gulonate 6-phosphate  (cytosol)
   Genes: c5280

3. 3-dehydro-L-gulonate-6-phosphate carboxy-lyase
   H+ + 3-dehydro-L-gulonate 6-phosphate -> L-xylulose 5-phosphate + CO2  (cytosol)
   Genes: (c4404) or (c5285)

4. Putative hexulose-6-phosphate isomerase
   L-xylulose 5-phosphate -> L-ribulose 5-phosphate  (cytosol)
   Genes: (c5287) or (c4405)

5. L-ribulose-5-phosphate 4-epimerase
   L-ribulose 5-phosphate <-> D-xylulose 5-phosphate  (cytosol)
   Genes: (c5288) or (c0073) or (c4406)

Genes: c5287, c4405, c5288, c0073, c4406, c1373, c2137, c1959, c2962, c0755, c2618, c2702, c2013, c5283, c2950, c3895, c3888, c2223, c1958, c2952, c5339, c2619, c3257, c4487, c4644, c5284, c4416, c4912, c2704, c3896, c2135, c3964, c3258, c0458, c3515, c3891, c4906, c2136, c3897, c4907, c4486, c4758, c2926, c5406, c4984, c4278, c2925, c3256, c4279, c2224, c1957, c3516, c0158, c2951, c4277, c3408, c4908, c2617, c2226, c2922, c5280, c4404, c5285